Beta-alanine metabolism in Escherichia coli KTE82
Subsystem of AGORA2 Escherichia coli KTE82, a genome-scale metabolic model of Escherichia coli KTE82, version 2.01. It holds 8 reactions and 20 genes.

- 4-Aminobutanal + H2O + NAD+ => 4-Aminobutanoate + 2 H+ + NADH in the cytosol. Aminobutyraldehyde Dehydrogenase (EC 1.2.1.-, 1.2.1.19, 1.2.1.3), encoded by (WP_001065562.1 or WP_001075682.1 or WP_001309845.1 or WP_000153502.1 or WP_000115926.1) or WGM_RS16975 or (WP_000799946.1 or WGM_RS05950 or WP_001289182.1) or WGM_RS17100. Rhea 19108; KEGG R02549; MetaNetX MNXR95191.
- 4-Aminobutanal + H2O + NADP+ <=> 4-Aminobutanoate + 2 H+ + NADPH in the cytosol. 4-Aminobutyraldehyde:nad[c]+ oxidoreductase (EC 1.2.1.3), encoded by WP_000115926.1 or WP_000153502.1 or WP_001309845.1 or WP_001075682.1 or WP_001065562.1. MetaNetX MNXR14923.
- L-aspartate + H+ => beta-alanine + CO2 in the cytosol. Aspartate 1-Decarboxylase (EC 4.1.1.11, 4.1.1.15), encoded by 1169363.3.193.peg. Rhea 19500; KEGG R00489; MetaNetX MNXR96077.
- Anserine + H2O <=> 3-Methylhistidine + beta-alanine in the cytosol. beta-Alanyl-N(pai)-methyl-L-histidine hydrolase, encoded by WP_000444561.1.
- beta-Alanopine + H2O + NAD+ <=> beta-alanine + H+ + NADH + Pyruvate in the cytosol. N-(D-1-carboxyethyl)-beta-alanine:NAD+ oxidoreductase(beta-alanine-forming), encoded by WGM_RS0124805 or WP_000624375.1 or WGM_RS0126755.
- H2O + N-Acetyl-beta-alanine <=> Acetate + beta-alanine in the cytosol. N-Acetyl-beta-alanine amidohydrolase, encoded by WP_001309781.1 or WP_000271154.1 or WGM_RS20755.
- beta-Alanyl-CoA <=> H+ + Ammonium + acryloyl-CoA(4-) in the cytosol. beta-Alanyl-CoA cmmonia-lyase, encoded by WGM_RS03130 or WP_001230087.1.
- beta-Aminopropion aldehyde + H2O + NAD+ => beta-alanine + 2 H+ + NADH in the cytosol. Beta-Aminopropion Aldehyde:NAD+ Oxidoreductase, encoded by (WP_000153502.1 or WP_000115926.1 or WP_001065562.1 or WP_001309845.1 or WP_001075682.1) or WGM_RS17100. MetaNetX MNXR95891.